Path2Models BMID000000140775: Cyanoamino acid metabolism
Organism: Clostridium difficile (strain CD196)
9 reactions and 15 genes.
The model assigns no subsystems; reactions are grouped by the KEGG pathway of their KEGG reaction, so a group may be only a fragment of its pathway. Arrows are two-way because the pipeline did not curate directions.

1. 5,10-Methylenetetrahydrofolate:glycine hydroxymethyltransferase (MNXR2619_i), EC 2.1.2.1
   (6R)-5,10-methylenetetrahydrofolate + H2O + glycine ⇌ L-serine + (6S)-5,6,7,8-tetrahydrofolate  (intracellular)
   Genes: CD196_2568 or CD196_2678 or MetaCyc_GJED_2658_MONOMER or MetaCyc_GJED_2768_MONOMER

2. alpha-Aminopropiononitrile aminohydrolase (MNXR35865_i), EC 3.5.5.1
   H(+) + 2 H2O + alpha-aminopropionitrile ⇌ NH4(+) + alanine  (intracellular)
   Genes: CD196_2686

3. L-aspartate:ammonia ligase (AMP-forming) (MNXR844_i), EC 6.3.1.1, 6.3.5.4
   H(+) + diphosphate(3-) + AMP + L-asparagine zwitterion ⇌ NH4(+) + ATP + L-aspartate(1-)  (intracellular)
   Genes: CD196_2536 or CD196_0376 or CD196_1555 or CD196_2361 or MetaCyc_GJED_464_MONOMER or MetaCyc_GJED_1640_MONOMER or MetaCyc_GJED_2623_MONOMER

4. L-Asparagine amidohydrolase (MNXR842_i), EC 3.5.1.1, 3.5.1.38, 3.5.5.4
   NH4(+) + L-aspartate(1-) ⇌ L-asparagine zwitterion + H2O  (intracellular)
   Genes: CD196_2361 or CD196_0376 or CD196_1555 or CD196_2536 or MetaCyc_GJED_2448_MONOMER

5. gamma-Amino-gamma-cyanobutanoate aminohydrolase (MNXR59296_i), EC 3.5.5.1
   2 H2O + gamma-Amino-gamma-cyanobutanoate ⇌ NH4(+) + glutamate(1-)  (intracellular)
   Genes: CD196_2686

6. (5-Glutamyl)-peptide:amino-acid 5-glutamyltransferase (MNXR41383_i), EC 2.3.2.2
   H2O + gamma-Glutamyl-beta-cyanoalanine ⇌ H(+) + 3-cyano-L-alaninate + L-glutamate  (intracellular)
   Genes: CD196_1406

7. gamma-Glutamyl-beta-aminopropiononitrile amidohydrolase (MNXR59575_i), EC 2.3.2.2
   H2O + gamma-glutamyl-beta-aminopropiononitrile ⇌ β-aminopropionitrile + L-glutamate  (intracellular)
   Genes: CD196_1406

8. RXN-5341.c (MNXR22682_i), EC 3.2.1.21
   H2O + linamarin ⇌ beta-D-glucose + 2-hydroxy-2-methylpropanenitrile  (intracellular)
   Genes: MetaCyc_GJED_83_MONOMER

9. RXN-9674.c (MNXR23958_i), EC 3.2.1.21
   beta-D-glucose + (2R)-2-hydroxy-2-methylbutanenitrile ⇌ lotaustralin + H2O  (intracellular)
   Genes: MetaCyc_GJED_83_MONOMER